One subsystem of AGORA 1.03 Prevotella nanceiensis DSM 19126, a genome-scale metabolic model of Prevotella nanceiensis DSM 19126: 3 reactions and 5 genes.

reaction | equation | compartment | EC | gene rule | PMID
Alanyl Aminopeptidase (Cys-Gly) | L-cysteinylglycine + H2O => L-cysteine + Glycine | cytosol | 3.4.11.1, 3.4.11.2, 3.4.11.23 | (g.29667.CDS.1841 or g.29667.CDS.1054) or (g.29667.CDS.263 or g.29667.CDS.1453) | -
Glutathione Peroxidase | 2 Reduced glutathione + Hydrogen peroxide => Oxidized glutathione + 2 H2O | cytosol | - | g.29667.CDS.1188 or g.29667.CDS.1188 | -
glutathione disulfide reductase | 2 Reduced glutathione + NADP+ <=> Oxidized glutathione + H+ + NADPH | cytosol | - | unknown gene | -

Subsystem: Glutathione metabolism